BiGGr 562_48225: Reactions with no subsystem (part 2 of 4)
Organism: Escherichia coli (genome 562.48225)
579 reactions and 255 genes.

reaction | equation | compartment | EC | gene rule | PMID
Acyl-phosphate:glycerol-3-phosphate acyltransferase (C18:0) | sn-glycerol 3-phosphate(2-) + Octadecanoyl-phosphate (n-C18:0) -> 1-stearoyl-sn-glycero-3-phosphate(2-) + hydron + phosphate | cytosol | - | AOFEPFPN_00651 | -
Enoyl-[acyl-carrier-protein] reductase (NADPH) (n-C18:0) | hydron + NADPH(4-) + Trans-octadec-2-enoyl-[acyl-carrier protein] -> NADP(3-) + Octadecanoyl-ACP (n-C18:0ACP) | cytosol | - | AOFEPFPN_02706 | -
3-oxoacyl-[acyl-carrier-protein] reductase (n-C16:0) | 3-Oxohexadecanoyl-[acyl-carrier protein] + hydron + NADPH(4-) <-> R-3-hydroxypalmitoyl-[acyl-carrier protein] + NADP(3-) | cytosol | - | AOFEPFPN_03047 | -
3-hydroxyacyl-[acyl-carrier-protein] dehydratase (n-C16:0) | R-3-hydroxypalmitoyl-[acyl-carrier protein] -> H2O + Trans-Hexadec-2-enoyl-[acyl-carrier protein] | cytosol | - | AOFEPFPN_03169 or AOFEPFPN_04025 | -
Enoyl-[acyl-carrier-protein] reductase (NADPH) (n-C16:0) | hydron + NADPH(4-) + Trans-Hexadec-2-enoyl-[acyl-carrier protein] -> NADP(3-) + Palmitoyl-ACP (n-C16:0ACP) | cytosol | - | AOFEPFPN_02706 | -
3-oxoacyl-[acyl-carrier-protein] synthase (n-C18:0) | hydron + Malonyl-[acyl-carrier protein] + Palmitoyl-ACP (n-C16:0ACP) -> 3-Oxooctadecanoyl-[acyl-carrier protein] + Acyl carrier protein + CO2 | cytosol | - | AOFEPFPN_03045 or AOFEPFPN_01501 | -
3-oxoacyl-[acyl-carrier-protein] reductase (n-C18:0) | 3-Oxooctadecanoyl-[acyl-carrier protein] + hydron + NADPH(4-) <-> (R)-3-Hydroxyoctadecanoyl-[acyl-carrier protein] + NADP(3-) | cytosol | - | AOFEPFPN_03047 | -
3-hydroxyacyl-[acyl-carrier-protein] dehydratase (n-C18:0) | (R)-3-Hydroxyoctadecanoyl-[acyl-carrier protein] -> H2O + Trans-octadec-2-enoyl-[acyl-carrier protein] | cytosol | - | AOFEPFPN_03169 or AOFEPFPN_04025 | -
Biomass reaction | 0.000223 (6R)-10-formyltetrahydrofolate(2-) [cytosol] + 2.6e-05 di-mu-sulfido-diiron(2+) [cytosol] + 0.000223 3-(all-trans-octaprenyl)benzene-1,2-diol [cytosol] + 0.00026 tetra-mu3-sulfido-tetrairon(2+) [cytosol] + 0.513689 L-alanine [cytosol] + 0.000223 (S)-S-adenosyl-L-methionine [cytosol] + 0.295792 L-argininium(1+) [cytosol] + 0.241055 L-asparagine [cytosol] + 0.241055 L-aspartate(1-) [cytosol] + 75.5522 ATP(4-) [cytosol] + 2e-06 biotinate [cytosol] + 0.005205 calcium(2+) [cytosol] + 0.005205 chloride [cytosol] + 0.000576 coenzyme A(4-) [cytosol] + 2.5e-05 cobalt(2+) [cytosol] + 0.133508 CTP(4-) [cytosol] + 0.000709 copper(2+) [cytosol] + 0.09158 L-cysteine zwitterion [cytosol] + 0.026166 dATP(4-) [cytosol] + 0.027017 dCTP(4-) [cytosol] + 0.027017 dGTP(4-) [cytosol] + 0.026166 dTTP(4-) [cytosol] + 0.000223 FAD [cytosol] + 0.006715 iron(2+) [cytosol] + 0.007808 iron(3+) [cytosol] + 0.26316 L-glutamine [cytosol] + 0.26316 L-glutamate(1-) [cytosol] + 0.612638 glycine [cytosol] + 0.215096 GTP(4-) [cytosol] + 70.0288 H2O [cytosol] + 0.094738 L-histidine zwitterion [cytosol] + 0.290529 L-isoleucine zwitterion [cytosol] + 0.195193 potassium(1+) [cytosol] + 0.019456 (KDO)2-lipid IVA(6-) [extracellular space] + 0.450531 L-leucine zwitterion [cytosol] + 0.343161 L-lysinium(1+) [cytosol] + 0.153686 L-methionine [cytosol] + 0.008675 magnesium(2+) [cytosol] + 0.000223 (6R)-5,10-methylenetetrahydrofolate(2-) [cytosol] + 0.000691 manganese(2+) [cytosol] + 7e-06 molybdate [cytosol] + 0.013894 Two disacharide linked murein units, pentapeptide crosslinked tetrapeptide (A2pm->D-ala) (middle of chain) [periplasm] + 0.001831 NAD(1-) [cytosol] + 0.000447 NADP(3-) [cytosol] + 0.013013 ammonium [cytosol] + 0.000323 nickel(2+) [cytosol] + 0.063814 1,2-dihexadecanoyl-sn-glycero-3-phosphoethanolamine zwitterion [periplasm] + 0.075214 Phosphatidylethanolamine (dihexadec-9enoyl, n-C16:1) [periplasm] + 0.185265 L-phenylalanine zwitterion [cytosol] + 0.000223 ferroheme b(2-) [cytosol] + 0.221055 L-proline [cytosol] + 0.000223 pyridoxal 5'-phosphate(2-) [cytosol] + 0.000223 riboflavin [cytosol] + 0.215792 L-serine [cytosol] + 0.000223 siroheme(8-) [cytosol] + 0.004338 sulfate [cytosol] + 9.8e-05 succinyl-CoA(5-) [cytosol] + 0.000223 (6S)-5,6,7,8-tetrahydrofolate(2-) [cytosol] + 0.000223 thiamine(1+) diphosphate(3-) [cytosol] + 0.253687 L-threonine zwitterion [cytosol] + 0.056843 L-tryptophan zwitterion [cytosol] + 0.137896 L-tyrosine [cytosol] + 5.5e-05 ditrans,polycis-undecaprenyl diphosphate(3-) [cytosol] + 0.144104 UTP(4-) [cytosol] + 0.423162 L-valine zwitterion [cytosol] + 0.000341 zinc(2+) [cytosol] -> 75.3772 ADP(3-) [cytosol] + 75.3772 hydron [cytosol] + 75.3732 phosphate [cytosol] + 0.773903 diphosphate(3-) [cytosol] | several | - | - | -
Phosphatidylserine decarboxylase (n-C16:0) | hydron + Phosphatidylserine (dihexadecanoyl, n-C16:0) -> CO2 + 1,2-dihexadecanoyl-sn-glycero-3-phosphoethanolamine zwitterion | cytosol | - | AOFEPFPN_04513 | -
Phosphatidylserine decarboxylase (n-C16:1) | hydron + Phosphatidylserine (dihexadec-9-enoyl, n-C16:1) -> CO2 + Phosphatidylethanolamine (dihexadec-9enoyl, n-C16:1) | cytosol | - | AOFEPFPN_04513 | -
Cyclopropane fatty acid synthase (Phosphatidylethanolamine, n-C16:0) | 2 (S)-S-adenosyl-L-methionine + Phosphatidylethanolamine (dihexadec-9enoyl, n-C16:1) -> 2 S-adenosyl-L-homocysteine zwitterion + Cyclopropane phosphatidylethanolamine (dihexadec-9,10-cyclo-anoyl, n-C16:0 cyclo) + 2 hydron | cytosol | - | AOFEPFPN_02454 | -
Phosphatidylserine decarboxylase (n-C18:0) | hydron + Phosphatidylserine (dioctadecanoyl, n-C18:0) -> CO2 + 1,2-distearoylphosphatidylethanolamine zwitterion | cytosol | - | AOFEPFPN_04513 | -
FAD reductase | FAD + hydron + NADPH(4-) -> FADH2(2-) + NADP(3-) | cytosol | - | AOFEPFPN_01077 and AOFEPFPN_01078 | -
Fe-enterobactin reduction (Fe(III)-unloading) | FADH2(2-) + 2 Fe-enterobactin -> 2 enterobactin + FAD + 2 iron(2+) + 2 hydron | cytosol | - | - | -
SUF [2Fe-2S] Synthesis | ATP(4-) + FADH2(2-) + 2 iron(2+) + H2O + SufBCD scaffold complex + 2 SufSE with bound sulfur -> ADP(3-) + FAD + 7 hydron + phosphate + SufBCD with bound [2Fe-2S] cluster + 2 SufSE sulfur acceptor complex | cytosol | - | AOFEPFPN_02435 and AOFEPFPN_02432 and AOFEPFPN_02434 and AOFEPFPN_02433 and AOFEPFPN_02436 | -
SUF [2Fe-2S] Transfer | 4 hydron + SufBCD with bound [2Fe-2S] cluster -> di-mu-sulfido-diiron(2+) + SufBCD scaffold complex | cytosol | - | AOFEPFPN_02433 and AOFEPFPN_02434 and AOFEPFPN_02431 and AOFEPFPN_02432 | -
Biotin synthase | di-mu-sulfido-diiron(2+) + (S)-S-adenosyl-L-methionine + (4R,5S)-dethiobiotin(1-) -> [2Fe-1S] desulfurated iron-sulfur cluster + biotinate + 5'-deoxyadenosine + hydron + L-methionine | cytosol | - | AOFEPFPN_03453 | -
SUF [2Fe-2S] regeneration | [2Fe-1S] desulfurated iron-sulfur cluster + ATP(4-) + H2O + SufBCD scaffold complex + SufSE with bound sulfur -> ADP(3-) + 5 hydron + phosphate + SufBCD with bound [2Fe-2S] cluster + SufSE sulfur acceptor complex | cytosol | - | AOFEPFPN_02435 and AOFEPFPN_02436 and AOFEPFPN_02433 and AOFEPFPN_02434 and AOFEPFPN_02432 | -
SUF [2Fe-2S] Synthesis II | ATP(4-) + FADH2(2-) + 2 iron(2+) + H2O + SufBCD with bound [2Fe-2S] cluster + 2 SufSE with bound sulfur -> ADP(3-) + FAD + 7 hydron + phosphate + SufBCD with two bound [2Fe-2S] clusters + 2 SufSE sulfur acceptor complex | cytosol | - | AOFEPFPN_02435 and AOFEPFPN_02432 and AOFEPFPN_02434 and AOFEPFPN_02433 and AOFEPFPN_02436 | -
SUF [4Fe-4S] Reduction | FADH2(2-) + 2 hydron + SufBCD with two bound [2Fe-2S] clusters -> FAD + SufBCD with bound [4Fe-4S] cluster | cytosol | - | AOFEPFPN_02433 and AOFEPFPN_02434 and AOFEPFPN_02432 | -
SUF [4Fe-4S] Transfer | 4 hydron + SufBCD with bound [4Fe-4S] cluster -> tetra-mu3-sulfido-tetrairon(2+) + SufBCD scaffold complex | cytosol | - | AOFEPFPN_02433 and AOFEPFPN_02434 and AOFEPFPN_02431 and AOFEPFPN_02432 | -
Lipoate synthase | tetra-mu3-sulfido-tetrairon(2+) + 2 (S)-S-adenosyl-L-methionine + hydron + NAD(1-) + Octanoate (protein bound) -> di-mu-sulfido-diiron(2+) + 2 5'-deoxyadenosine + 2 iron(2+) + Lipoate (protein bound) + 2 L-methionine + NADH(2-) | cytosol | - | AOFEPFPN_03601 | -
ISC [2Fe-2S] Synthesis | FADH2(2-) + 2 iron(2+) + 2 IscS with bound sulfur + IscU scaffold protein -> FAD + 6 hydron + 2 IscS sulfur acceptor protein + IscU with bound [2Fe-2S] cluster | cytosol | - | AOFEPFPN_01320 and AOFEPFPN_01321 | -
ISC Cysteine desulfuration | L-cysteine zwitterion + IscS sulfur acceptor protein -> L-alanine + IscS with bound sulfur | cytosol | - | AOFEPFPN_01320 | -
MoaD sulfuration (nadh, assumed) | IscS with bound sulfur + MoaD Protein with bound AMP + NADH(2-) -> adenosine 5'-monophosphate(2-) + IscS sulfur acceptor protein + MoaD Protein with thiocarboxylate + NAD(1-) | cytosol | - | AOFEPFPN_03444 and AOFEPFPN_01320 | -
Molybdopterin synthase | Cyclic pyranopterin monophosphate + copper(2+) + 2 MoaD Protein with thiocarboxylate -> 5 hydron + 2 MoaD Protein with carboxylate + Molybdopterin | cytosol | - | AOFEPFPN_03443 and AOFEPFPN_03444 | -
Molybdopterin synthase sulfurylase | ATP(4-) + hydron + MoaD Protein with carboxylate -> MoaD Protein with bound AMP + diphosphate(3-) | cytosol | - | AOFEPFPN_03403 | -
Molybdopterin adenylyltransferase | ATP(4-) + hydron + Molybdopterin -> Adenylated molybdopterin + diphosphate(3-) | cytosol | - | AOFEPFPN_04207 | -
Bis-molybdenum cofactor synthase | Molybdenum cofactor + Adenylated molybdopterin -> adenosine 5'-monophosphate(2-) + Bis-molybdenum cofactor + copper(2+) | cytosol | - | AOFEPFPN_03402 | -
Bis-molybdopterin guanine dinucleotide synthase (single GDP) | Bis-molybdenum cofactor + GTP(4-) + hydron -> Bis-molybdopterin mono-guanine dinucleotide + diphosphate(3-) | cytosol | - | AOFEPFPN_04981 or (AOFEPFPN_04981 and AOFEPFPN_04982) | -
Bis-molybdopterin guanine dinucleotide synthase | Bis-molybdopterin mono-guanine dinucleotide + GTP(4-) + hydron -> Bis-molybdopterin guanine dinucleotide + diphosphate(3-) | cytosol | - | (AOFEPFPN_04981 and AOFEPFPN_04982) or AOFEPFPN_04981 | -
Tungsten bispterin cofactor synthase | Adenylated molybdopterin + Tungsten binding cofactor -> adenosine 5'-monophosphate(2-) + Tungsten bispterin cofactor + copper(2+) | cytosol | - | AOFEPFPN_03402 | -
Tungsten bispterin guanine dinucleotide synthase (single GDP) | Tungsten bispterin cofactor + GTP(4-) + hydron -> Tungsten bispterin cofactor mono-guanine dinucleotide + diphosphate(3-) | cytosol | - | (AOFEPFPN_04981 and AOFEPFPN_04982) or AOFEPFPN_04981 | -
Tungsten bispterin guanine dinucleotide synthase | Tungsten bispterin cofactor mono-guanine dinucleotide + GTP(4-) + hydron -> Tungsten bispterin cofactor guanine dinucleotide + diphosphate(3-) | cytosol | - | (AOFEPFPN_04981 and AOFEPFPN_04982) or AOFEPFPN_04981 | -
Tungsten pterin cofactor synthase | 2 hydron + Adenylated molybdopterin + tungstate -> adenosine 5'-monophosphate(2-) + copper(2+) + H2O + Tungsten binding cofactor | cytosol | - | AOFEPFPN_03402 | -
Molybdenum cofactor synthase | 2 hydron + molybdate + Adenylated molybdopterin -> adenosine 5'-monophosphate(2-) + copper(2+) + H2O + Molybdenum cofactor | cytosol | - | AOFEPFPN_03402 | -
Molybdopterin guanine dinucleotide synthase | GTP(4-) + hydron + Molybdenum cofactor -> Molybdopterin guanine dinucleotide + diphosphate(3-) | cytosol | - | (AOFEPFPN_04981 and AOFEPFPN_04982) or AOFEPFPN_04981 | -
Molybdopterin cytidine dinucleotide synthase | CTP(4-) + hydron + Molybdenum cofactor -> Molybdopterin cytosine dinucleotide + diphosphate(3-) | cytosol | - | AOFEPFPN_00944 | -
Enoyl-[acyl-carrier-protein] reductase (NADH) (n-C14:0) | hydron + NADH(2-) + Trans-Tetradec-2-enoyl-[acyl-carrier protein] -> Myristoyl-ACP (n-C14:0ACP) + NAD(1-) | cytosol | - | AOFEPFPN_02706 | -
Endotoxin Synthesis (myristoyl transferase) | KDO(2)-lipid IV(A) with palmitoleoyl + Myristoyl-ACP (n-C14:0ACP) -> Acyl carrier protein + Cold adapted KDO(2)-lipid (A) | cytosol | - | AOFEPFPN_02265 | -
Glycerol-3-phosphate acyltransferase (C14:0) | sn-glycerol 3-phosphate(2-) + Myristoyl-ACP (n-C14:0ACP) -> 1-tetradecanoyl-sn-glycerol 3-phosphate + Acyl carrier protein | cytosol | - | AOFEPFPN_03046 and AOFEPFPN_04785 | -
1-tetradecanoyl-sn-glycerol 3-phosphate O-acyltransferase (n-C14:0) | 1-tetradecanoyl-sn-glycerol 3-phosphate + Myristoyl-ACP (n-C14:0ACP) -> Acyl carrier protein + 1,2-dimyrsitoylphosphatidate(2-) | cytosol | - | AOFEPFPN_00699 | -
3-oxoacyl-[acyl-carrier-protein] synthase (n-C16:0) | hydron + Malonyl-[acyl-carrier protein] + Myristoyl-ACP (n-C14:0ACP) -> 3-Oxohexadecanoyl-[acyl-carrier protein] + Acyl carrier protein + CO2 | cytosol | - | AOFEPFPN_01501 or AOFEPFPN_03045 | -
Fatty-acyl-ACP hydrolase | H2O + Myristoyl-ACP (n-C14:0ACP) -> Acyl carrier protein + hydron + tetradecanoate | cytosol | - | AOFEPFPN_03804 | -
Enoyl-[acyl-carrier-protein] reductase (NADPH) (n-C16:1) | hydron + NADPH(4-) + Trans-3-cis-9-palmitoleoyl-[acyl-carrier protein] -> Cis-hexadec-9-enoyl-[acyl-carrier protein] (n-C16:1) + NADP(3-) | cytosol | - | AOFEPFPN_02706 | -
Glycerol-3-phosphate acyltransferase (C16:1) | sn-glycerol 3-phosphate(2-) + Cis-hexadec-9-enoyl-[acyl-carrier protein] (n-C16:1) -> 1-hexadec-9-enoyl-sn-glycerol 3-phosphate + Acyl carrier protein | cytosol | - | AOFEPFPN_03046 and AOFEPFPN_04785 | -
1-hexadec-7-enoyl-sn-glycerol 3-phosphate O-acyltransferase (n-C16:1) | 1-hexadec-9-enoyl-sn-glycerol 3-phosphate + Cis-hexadec-9-enoyl-[acyl-carrier protein] (n-C16:1) -> Acyl carrier protein + 1,2-dihexadec-9-enoyl-sn-glycerol 3-phosphate | cytosol | - | AOFEPFPN_00699 | -
Fatty-acyl-ACP hydrolase | H2O + Cis-hexadec-9-enoyl-[acyl-carrier protein] (n-C16:1) -> Acyl carrier protein + hydron + palmitoleate | cytosol | - | AOFEPFPN_03804 | -
3-oxoacyl-[acyl-carrier-protein] synthase (n-C14:0) | Dodecanoyl-ACP (n-C12:0ACP) + hydron + Malonyl-[acyl-carrier protein] -> 3-Oxotetradecanoyl-[acyl-carrier protein] + Acyl carrier protein + CO2 | cytosol | - | AOFEPFPN_01501 or AOFEPFPN_03045 | -
Enoyl-[acyl-carrier-protein] reductase (NADPH) (n-C10:0) | hydron + NADPH(4-) + Trans-Dec-2-enoyl-[acyl-carrier protein] -> Decanoyl-ACP (n-C10:0ACP) + NADP(3-) | cytosol | - | AOFEPFPN_02706 | -
Fatty-acyl-ACP hydrolase | Decanoyl-ACP (n-C10:0ACP) + H2O -> Acyl carrier protein + decanoate + hydron | cytosol | - | AOFEPFPN_03804 | -
Enoyl-[acyl-carrier-protein] reductase (NADH) (n-C12:1) | hydron + NADH(2-) + Trans-3-cis-5-dodecenoyl-[acyl-carrier protein] -> Cis-dodec-5-enoyl-[acyl-carrier protein] (n-C12:1) + NAD(1-) | cytosol | - | AOFEPFPN_02706 | -
Sirohydrochlorin dehydrogenase (NAD) | precorrin-2(7-) + NAD(1-) -> hydron + NADH(2-) + Sirohydrochlorin | cytosol | - | AOFEPFPN_00350 | -
Phosphatidylserine decarboxylase (n-C14:1) | hydron + Phosphatidylserine (ditetradec-7-enoyl, n-C14:1) -> CO2 + Phosphatidylethanolamine (ditetradec-7-enoyl, n-C14:1) | cytosol | - | AOFEPFPN_04513 | -
Enoyl-[acyl-carrier-protein] reductase (NADH) (n-C10:0) | hydron + NADH(2-) + Trans-Dec-2-enoyl-[acyl-carrier protein] -> Decanoyl-ACP (n-C10:0ACP) + NAD(1-) | cytosol | - | AOFEPFPN_02706 | -
4-amino-2-methyl-5-phosphomethylpyrimidine synthetase | 5-amino-1-(5-phospho-D-ribosyl)imidazole + H2O + NAD(1-) -> 4-amino-2-methyl-5-phosphonatooxymethylpyrimidine(2-) + 2 formate + 3 hydron + NADH(2-) | cytosol | - | AOFEPFPN_04840 | -
Enoyl-[acyl-carrier-protein] reductase (NADH) (n-C12:0) | hydron + NADH(2-) + Trans-Dodec-2-enoyl-[acyl-carrier protein] -> Dodecanoyl-ACP (n-C12:0ACP) + NAD(1-) | cytosol | - | AOFEPFPN_02706 | -
Glycerol-3-phosphate acyltransferase (C12:0) | Dodecanoyl-ACP (n-C12:0ACP) + sn-glycerol 3-phosphate(2-) -> 1-lauroyl-sn-glycerol 3-phosphate(2-) + Acyl carrier protein | cytosol | - | AOFEPFPN_03046 and AOFEPFPN_04785 | -
Fatty-acyl-ACP hydrolase | Dodecanoyl-ACP (n-C12:0ACP) + H2O -> Acyl carrier protein + dodecanoate + hydron | cytosol | - | AOFEPFPN_03804 | -
2-acyl-glycerophospho-ethanolamine acyltransferase (n-C12:0) | 2-Acyl-sn-glycero-3-phosphoethanolamine (n-C12:0) + ATP(4-) + dodecanoate -> adenosine 5'-monophosphate(2-) + Phosphatidylethanolamine (didodecanoyl, n-C12:0) + diphosphate(3-) | cytosol | - | AOFEPFPN_00967 | -
2-acyl-glycerophospho-glycerol acyltransferase (n-C12:0) | 2-Acyl-sn-glycero-3-phosphoglycerol (n-C12:0) + ATP(4-) + dodecanoate -> adenosine 5'-monophosphate(2-) + Phosphatidylglycerol (didodecanoyl, n-C12:0) + diphosphate(3-) | cytosol | - | AOFEPFPN_00967 | -
Enoyl-[acyl-carrier-protein] reductase (NADH) (n-C16:0) | hydron + NADH(2-) + Trans-Hexadec-2-enoyl-[acyl-carrier protein] -> NAD(1-) + Palmitoyl-ACP (n-C16:0ACP) | cytosol | - | AOFEPFPN_02706 | -
Fatty-acyl-ACP hydrolase | H2O + Palmitoyl-ACP (n-C16:0ACP) -> Acyl carrier protein + hydron + hexadecanoate | cytosol | - | AOFEPFPN_03804 | -
Enoyl-[acyl-carrier-protein] reductase (NADPH) (n-C14:0) | hydron + NADPH(4-) + Trans-Tetradec-2-enoyl-[acyl-carrier protein] -> Myristoyl-ACP (n-C14:0ACP) + NADP(3-) | cytosol | - | AOFEPFPN_02706 | -
Acyl-(acyl carrier protein):phosphate acyltransferase (C14:0) | hydron + Myristoyl-ACP (n-C14:0ACP) + phosphate -> Acyl carrier protein + Tetradecanoyl-phosphate (n-C14:0) | cytosol | - | AOFEPFPN_03046 and AOFEPFPN_03050 | -
Acyl-phosphate:glycerol-3-phosphate acyltransferase (C14:0) | sn-glycerol 3-phosphate(2-) + Tetradecanoyl-phosphate (n-C14:0) -> 1-tetradecanoyl-sn-glycerol 3-phosphate + hydron + phosphate | cytosol | - | AOFEPFPN_00651 | -
Phosphatidylserine decarboxylase (n-C12:0) | hydron + Phosphatidylserine (didodecanoyl, n-C12:0) -> CO2 + Phosphatidylethanolamine (didodecanoyl, n-C12:0) | cytosol | - | AOFEPFPN_04513 | -
Enoyl-[acyl-carrier-protein] reductase (NADH) (n-C4:0) | But-2-enoyl-[acyl-carrier protein] + hydron + NADH(2-) -> Butyryl-ACP (n-C4:0ACP) + NAD(1-) | cytosol | - | AOFEPFPN_02706 | -
glyceraldehyde-3-phosphate dehydrogenase | glyceraldehyde 3-phosphate(2-) + NAD(1-) + phosphate <-> 3-phosphonato-D-glyceroyl phosphate(4-) + hydron + NADH(2-) | cytosol | - | AOFEPFPN_02634 | -
Phosphatidylserine decarboxylase (n-C18:1) | hydron + Phosphatidylserine (dioctadec-11-enoyl, n-C18:1) -> CO2 + Phosphatidylethanolamine (dioctadec-11-enoyl, n-C18:1) | cytosol | - | AOFEPFPN_04513 | -
Cyclopropane fatty acid synthase (Phosphatidylethanolamine, n-C18:0) | 2 (S)-S-adenosyl-L-methionine + Phosphatidylethanolamine (dioctadec-11-enoyl, n-C18:1) -> 2 S-adenosyl-L-homocysteine zwitterion + Cyclopropane phosphatidylethanolamine (dioctadec-11,12-cyclo-anoyl, n-C18:0 cyclo) + 2 hydron | cytosol | - | AOFEPFPN_02454 | -
Enoyl-[acyl-carrier-protein] reductase (NADH) (n-C6:0) | hydron + NADH(2-) + Trans-Hex-2-enoyl-[acyl-carrier protein] -> Hexanoyl-ACP (n-C6:0ACP) + NAD(1-) | cytosol | - | AOFEPFPN_02706 | -
2-dehydro-3-deoxy-D-gluconate:NAD+ 5-oxidoreductase | 2-dehydro-3-deoxy-D-gluconate + NAD(1-) -> Ecoli_panGEMs__C04349 + hydron + NADH(2-) | cytosol | - | AOFEPFPN_03656 and AOFEPFPN_04461 | -
Enoyl-[acyl-carrier-protein] reductase (NADH) (n-C8:0) | hydron + NADH(2-) + Trans-Oct-2-enoyl-[acyl-carrier protein] -> NAD(1-) + Octanoyl-ACP (n-C8:0ACP) | cytosol | - | AOFEPFPN_02706 | -
Lipoyl(octanoyl) transferase | hydron + Octanoyl-ACP (n-C8:0ACP) -> Acyl carrier protein + Octanoate (protein bound) | cytosol | - | AOFEPFPN_03599 | -
Gamma-hydroxybutyrate dehydrogenase (NADH) | hydron + NADH(2-) + 4-oxobutanoate <-> Gamma-hydroxybutyrate + NAD(1-) | cytosol | - | GAP | -
NADH peroxidase | hydrogen peroxide + hydron + NADH(2-) -> 2 H2O + NAD(1-) | cytosol | 1.11.1.1 | AOFEPFPN_03621 and AOFEPFPN_03622 | -
Pyruvate synthase | coenzyme A(4-) + 2 Flavodoxin semi oxidized + pyruvate <-> acetyl-CoA(4-) + CO2 + 2 Flavodoxin reduced + hydron | cytosol | - | (AOFEPFPN_02649 and AOFEPFPN_03541) or (AOFEPFPN_02649 and AOFEPFPN_00926) | -
2C-methyl-D-erythritol 2,4 cyclodiphosphate dehydratase | 2-C-methyl-D-erythritol 2,4-cyclic diphosphate(2-) + 2 Flavodoxin reduced + hydron -> 2 Flavodoxin semi oxidized + (2E)-4-hydroxy-3-methylbut-2-enyl diphosphate(3-) + H2O | cytosol | - | (AOFEPFPN_01335 and AOFEPFPN_00926) or (AOFEPFPN_01335 and AOFEPFPN_03541) | -
Flavodoxin reductase (NADPH) | 2 Flavodoxin semi oxidized + NADPH(4-) -> 2 Flavodoxin reduced + hydron + NADP(3-) | cytosol | - | (AOFEPFPN_04913 and AOFEPFPN_00926) or (AOFEPFPN_04913 and AOFEPFPN_03541) | -
Ribonucleoside-triphosphate reductase (ATP) (flavodoxin) | ATP(4-) + 2 Flavodoxin reduced + 2 hydron -> dATP(4-) + 2 Flavodoxin semi oxidized + H2O | cytosol | - | (AOFEPFPN_04913 and AOFEPFPN_03541 and AOFEPFPN_04430 and AOFEPFPN_04431) or (AOFEPFPN_04913 and AOFEPFPN_00926 and AOFEPFPN_04430 and AOFEPFPN_04431) or (AOFEPFPN_03541 and AOFEPFPN_04430) or (AOFEPFPN_00926 and AOFEPFPN_04430) | -
Ribonucleoside-triphosphate reductase (GTP) (flavodoxin) | 2 Flavodoxin reduced + GTP(4-) + 2 hydron -> dGTP(4-) + 2 Flavodoxin semi oxidized + H2O | cytosol | - | (AOFEPFPN_04913 and AOFEPFPN_00926 and AOFEPFPN_04430 and AOFEPFPN_04431) or (AOFEPFPN_00926 and AOFEPFPN_04430) or (AOFEPFPN_04913 and AOFEPFPN_03541 and AOFEPFPN_04430 and AOFEPFPN_04431) or (AOFEPFPN_03541 and AOFEPFPN_04430) | -
Ribonucleoside-triphosphate reductase (CTP) (flavodoxin) | CTP(4-) + 2 Flavodoxin reduced + 2 hydron -> dCTP(4-) + 2 Flavodoxin semi oxidized + H2O | cytosol | - | (AOFEPFPN_04913 and AOFEPFPN_03541 and AOFEPFPN_04430 and AOFEPFPN_04431) or (AOFEPFPN_04913 and AOFEPFPN_00926 and AOFEPFPN_04430 and AOFEPFPN_04431) or (AOFEPFPN_00926 and AOFEPFPN_04430) or (AOFEPFPN_03541 and AOFEPFPN_04430) | -
Ribonucleoside-triphosphate reductase (UTP) (flavodoxin) | 2 Flavodoxin reduced + 2 hydron + UTP(4-) -> dUTP(4-) + 2 Flavodoxin semi oxidized + H2O | cytosol | - | (AOFEPFPN_04913 and AOFEPFPN_03541 and AOFEPFPN_04430 and AOFEPFPN_04431) or (AOFEPFPN_04913 and AOFEPFPN_00926 and AOFEPFPN_04430 and AOFEPFPN_04431) or (AOFEPFPN_03541 and AOFEPFPN_04430) or (AOFEPFPN_00926 and AOFEPFPN_04430) | -
3-Oxo-glutaryl-[ACP] methyl ester synthase | hydron + Malonyl-[acyl-carrier protein] + malonyl-CoA methyl ester(4-) -> CO2 + coenzyme A(4-) + 3-Oxo-glutaryl-[acyl-carrier protein] methyl ester | cytosol | - | AOFEPFPN_03049 | -
3-Oxo-glutaryl-[ACP] methyl ester reductase | hydron + NADPH(4-) + 3-Oxo-glutaryl-[acyl-carrier protein] methyl ester -> 3-Hydroxyglutaryl-[acyl-carrier protein] methyl ester + NADP(3-) | cytosol | - | AOFEPFPN_03047 | -
3-Oxo-glutaryl-[ACP] methyl ester dehydratase | 3-Hydroxyglutaryl-[acyl-carrier protein] methyl ester -> Enoylglutaryl-[acyl-carrier protein] methyl ester + H2O | cytosol | - | AOFEPFPN_04025 | -
Enoylglutaryl-[ACP] methyl ester reductase | Enoylglutaryl-[acyl-carrier protein] methyl ester + hydron + NADPH(4-) -> Glutaryl-[acyl-carrier protein] methyl ester + NADP(3-) | cytosol | - | AOFEPFPN_02706 | -
3-Oxo-pimeloyl-[ACP] methyl ester synthase | Glutaryl-[acyl-carrier protein] methyl ester + hydron + Malonyl-[acyl-carrier protein] -> Acyl carrier protein + CO2 + 3-Oxo-pimeloyl-[acyl-carrier protein] methyl ester | cytosol | - | AOFEPFPN_01501 | -
3-Oxo-pimeloyl-[ACP] methyl ester reductase | hydron + NADPH(4-) + 3-Oxo-pimeloyl-[acyl-carrier protein] methyl ester -> 3-Hydroxypimeloyl-[acyl-carrier protein] methyl ester + NADP(3-) | cytosol | - | AOFEPFPN_03047 | -
3-Oxo-pimeloyl-[ACP] methyl ester dehydratase | 3-Hydroxypimeloyl-[acyl-carrier protein] methyl ester -> Enoylpimeloyl-[acyl-carrier protein] methyl ester + H2O | cytosol | - | AOFEPFPN_04025 | -
Enoylpimeloyl-[ACP] methyl ester reductase | Enoylpimeloyl-[acyl-carrier protein] methyl ester + hydron + NADPH(4-) -> NADP(3-) + Pimeloyl-[acyl-carrier protein] methyl ester | cytosol | - | AOFEPFPN_02706 | -
Pimeloyl-[ACP] methyl ester esterase | H2O + Pimeloyl-[acyl-carrier protein] methyl ester -> methanol + Pimeloyl-[acyl-carrier protein] | cytosol | - | AOFEPFPN_00311 | -
8-amino-7-oxononanoate synthase | L-alanine + Pimeloyl-[acyl-carrier protein] -> (8S)-8-amino-7-oxononanoic acid zwitterion + Acyl carrier protein + CO2 | cytosol | - | AOFEPFPN_03452 | -
3-hydroxy-2,4-pentadione 5-phosphate thiolase | coenzyme A(4-) + 3-hydroxy-5-phosphonooxypentane-2,4-dione -> acetyl-CoA(4-) + glycerone phosphate(2-) | cytosol | - | GAP | -
DTDP-4-amino-4,6-dideoxy-D-glucose acetyltransferase | acetyl-CoA(4-) + DTDP-4-amino-4,6-dideoxy-D-galactose -> coenzyme A(4-) + DTDP-4-acetamido-4,6-dideoxy-D-galactose + hydron | cytosol | - | AOFEPFPN_05068 | -
DTDP-N-4-acetamido-4,6-dideoxy-D-galactose transferase | DTDP-4-acetamido-4,6-dideoxy-D-galactose + beta-D-ManNAcA-(1->4)-alpha-D-GlcNAc-1-diphospho-ditrans,polycis-undecaprenol(3-) -> dTDP(3-) + hydron + alpha-D-FucNAc4-(1->4)-beta-D-ManNAcA-(1->4)-D-GlcNAc-undecaprenyl diphosphate(3-) | cytosol | - | AOFEPFPN_05065 | -
Acyl-(acyl carrier protein):phosphate acyltransferase (C14:1) | hydron + phosphate + Cis-tetradec-7-enoyl-[acyl-carrier protein] (n-C14:1) -> Acyl carrier protein + Tetradecanoyl-phosphate (n-C14:1) | cytosol | - | AOFEPFPN_03046 and AOFEPFPN_03050 | -
Acyl-phosphate:glycerol-3-phosphate acyltransferase (C14:1) | sn-glycerol 3-phosphate(2-) + Tetradecanoyl-phosphate (n-C14:1) -> 1-tetradec-7-enoyl-sn-glycerol 3-phosphate + hydron + phosphate | cytosol | - | AOFEPFPN_00651 | -
Acyl-(acyl carrier protein):phosphate acyltransferase (C16:1) | hydron + Cis-hexadec-9-enoyl-[acyl-carrier protein] (n-C16:1) + phosphate -> Acyl carrier protein + Hexadecanoyl-phosphate (n-C16:1) | cytosol | - | AOFEPFPN_03046 and AOFEPFPN_03050 | -
Acyl-phosphate:glycerol-3-phosphate acyltransferase (C16:1) | sn-glycerol 3-phosphate(2-) + Hexadecanoyl-phosphate (n-C16:1) -> 1-hexadec-9-enoyl-sn-glycerol 3-phosphate + hydron + phosphate | cytosol | - | AOFEPFPN_00651 | -
ISC [4Fe-4S] Reduction | FADH2(2-) + 2 hydron + IscU with two bound [2Fe-2S] clusters -> FAD + IscU with bound [4Fe-4S] cluster | cytosol | - | AOFEPFPN_01321 | -
ISC [4Fe-4S] Transfer | 4 hydron + IscU with bound [4Fe-4S] cluster -> tetra-mu3-sulfido-tetrairon(2+) + IscU scaffold protein | cytosol | - | AOFEPFPN_01321 and AOFEPFPN_01322 | -
Iron-sulfur cluster damage (peroxide, spontaneous) | 2 tetra-mu3-sulfido-tetrairon(2+) + hydrogen peroxide + 2 hydron -> 2 [3Fe-4S] damaged iron-sulfur cluster + 2 iron(3+) + 2 H2O | cytosol | - | none (spontaneous) | -
Iron-sulfur cluster repair | [3Fe-4S] damaged iron-sulfur cluster + iron(2+) -> tetra-mu3-sulfido-tetrairon(2+) | cytosol | - | AOFEPFPN_04456 | -
Iron-sulfur cluster damage (nitrous oxide, spontaneous) | 2 tetra-mu3-sulfido-tetrairon(2+) + 2 hydron + 2 nitric oxide -> 2 [3Fe-4S] damaged iron-sulfur cluster + 2 iron(3+) + H2O + dinitrogen oxide | cytosol | - | none (spontaneous) | -
ISC [2Fe-2S] regeneration | [2Fe-1S] desulfurated iron-sulfur cluster + IscS with bound sulfur + IscU scaffold protein -> 4 hydron + IscS sulfur acceptor protein + IscU with bound [2Fe-2S] cluster | cytosol | - | AOFEPFPN_01321 and AOFEPFPN_01320 | -
ISC [2Fe-2S] Transfer | 4 hydron + IscU with bound [2Fe-2S] cluster -> di-mu-sulfido-diiron(2+) + IscU scaffold protein | cytosol | - | AOFEPFPN_01321 and AOFEPFPN_01322 | -
ISC [2Fe-2S] Synthesis II | FADH2(2-) + 2 iron(2+) + 2 IscS with bound sulfur + IscU with bound [2Fe-2S] cluster -> FAD + 6 hydron + 2 IscS sulfur acceptor protein + IscU with two bound [2Fe-2S] clusters | cytosol | - | AOFEPFPN_01320 and AOFEPFPN_01321 | -
Aminomethyltransferase | (6S)-5-formyltetrahydrofolate(2-) + hydron -> H2O + (6R)-5,10-methenyltetrahydrofolate | cytosol | - | AOFEPFPN_00911 | -
Acyl-(acyl carrier protein):phosphate acyltransferase (C12:0) | Dodecanoyl-ACP (n-C12:0ACP) + hydron + phosphate -> Acyl carrier protein + Dodecanoly-phosphate (n-C12:0) | cytosol | - | AOFEPFPN_03046 and AOFEPFPN_03050 | -
Acyl-phosphate:glycerol-3-phosphate acyltransferase (C12:0) | Dodecanoly-phosphate (n-C12:0) + sn-glycerol 3-phosphate(2-) -> 1-lauroyl-sn-glycerol 3-phosphate(2-) + hydron + phosphate | cytosol | - | AOFEPFPN_00651 | -
Acyl-(acyl carrier protein):phosphate acyltransferase (C16:0) | hydron + Palmitoyl-ACP (n-C16:0ACP) + phosphate -> Acyl carrier protein + Hexadecanoyl-phosphate (n-C16:0) | cytosol | - | AOFEPFPN_03046 and AOFEPFPN_03050 | -
Acylphosphatase (C16:0) | H2O + Hexadecanoyl-phosphate (n-C16:0) -> 2 hydron + hexadecanoate + phosphate | cytosol | - | AOFEPFPN_03155 | -
Dihydropteridine reductase | 6,7-Dihydropteridine + 3 hydron + NADPH(4-) -> NADP(3-) + 5,6,7,8-tetrahydropteridine | cytosol | - | AOFEPFPN_03662 | -
Dihydropteridine reductase (NADH) | 6,7-Dihydropteridine + 3 hydron + NADH(2-) -> NAD(1-) + 5,6,7,8-tetrahydropteridine | cytosol | - | AOFEPFPN_03662 | -
Thiazole phosphate synthesis | ATP(4-) + dehydroglycinate + 1-deoxy-D-xylulose 5-phosphate(2-) + hydron + IscS with bound sulfur + NADPH(4-) -> 4-methyl-5-(2-phosphonatooxyethyl)thiazole(2-) + adenosine 5'-monophosphate(2-) + CO2 + 2 H2O + IscS sulfur acceptor protein + NADP(3-) + diphosphate(3-) | cytosol | - | AOFEPFPN_03785 and AOFEPFPN_04845 and AOFEPFPN_01320 and AOFEPFPN_04842 and AOFEPFPN_04843 | -
Octanoate non-lipoylated apo domain ligase | ATP(4-) + hydron + octanoate -> adenosine 5'-monophosphate(2-) + Octanoate (protein bound) + diphosphate(3-) | cytosol | - | AOFEPFPN_04231 | -
ATP:L-threonyl,HCO3- adenylyltransferase | ATP(4-) + hydron + Ecoli_panGEMs__h2co3 + L-threonine zwitterion -> Ecoli_panGEMs__C20641 + H2O + diphosphate(3-) | cytosol | - | AOFEPFPN_00437 | -
L-threonylcarbamoyladenylate:adenine37 in tRNA N6-L-threonylcarbamoyltransferase | Ecoli_panGEMs__C17324 + Ecoli_panGEMs__C20641 -> Ecoli_panGEMs__C20751 + adenosine 5'-monophosphate(2-) | cytosol | - | AOFEPFPN_00646 | -
2-acyl-glycerophospho-glycerol acyltransferase (n-C16:0) | 2-Acyl-sn-glycero-3-phosphoglycerol (n-C16:0) + ATP(4-) + hexadecanoate -> adenosine 5'-monophosphate(2-) + Phosphatidylglycerol (dihexadecanoyl, n-C16:0) + diphosphate(3-) | cytosol | - | AOFEPFPN_00967 | -
Lysophospholipase L2 (acyltransferase, 2-acyl-glycerophosphoglycerol, n-C16:0) | 2-Acyl-sn-glycero-3-phosphoglycerol (n-C16:0) + Phosphatidylglycerol (dihexadecanoyl, n-C16:0) -> Acyl phosphatidylglycerol (n-C16:0) + sn-glycero-3-phosphoglycerol(1-) | cytosol | - | AOFEPFPN_05029 | -
Lysophospholipase L2 (acyltransferase, 2-acyl-glycerophosphoethanolamine, n-C16:0) | 2-hexadecanoyl-sn-glycero-3-phosphoethanolamine zwitterion + Phosphatidylglycerol (dihexadecanoyl, n-C16:0) -> Acyl phosphatidylglycerol (n-C16:0) + glycerophosphatidylethanolamine | cytosol | - | AOFEPFPN_05029 | -
Acyl-phosphate:glycerol-3-phosphate acyltransferase (C16:0) | sn-glycerol 3-phosphate(2-) + Hexadecanoyl-phosphate (n-C16:0) -> 1-palmitoyl-sn-glycerol 3-phosphate(2-) + hydron + phosphate | cytosol | - | AOFEPFPN_00651 | -
Acylphosphatase (C12:0) | Dodecanoly-phosphate (n-C12:0) + H2O -> dodecanoate + 2 hydron + phosphate | cytosol | - | AOFEPFPN_03155 | -
Acylphosphatase (C16:1) | H2O + Hexadecanoyl-phosphate (n-C16:1) -> 2 hydron + palmitoleate + phosphate | cytosol | - | AOFEPFPN_03155 | -
2-acyl-glycerophospho-ethanolamine acyltransferase (n-C16:1) | 2-Acyl-sn-glycero-3-phosphoethanolamine (n-C16:1) + ATP(4-) + palmitoleate -> adenosine 5'-monophosphate(2-) + Phosphatidylethanolamine (dihexadec-9enoyl, n-C16:1) + diphosphate(3-) | cytosol | - | AOFEPFPN_00967 | -
2-acyl-glycerophospho-glycerol acyltransferase (n-C16:1) | 2-Acyl-sn-glycero-3-phosphoglycerol (n-C16:1) + ATP(4-) + palmitoleate -> adenosine 5'-monophosphate(2-) + Phosphatidylglycerol (dihexadec-9-enoyl, n-C16:1) + diphosphate(3-) | cytosol | - | AOFEPFPN_00967 | -
Lysophospholipase L2 (acyltransferase, 2-acyl-glycerophosphoglycerol, n-C16:1) | 2-Acyl-sn-glycero-3-phosphoglycerol (n-C16:1) + Phosphatidylglycerol (dihexadec-9-enoyl, n-C16:1) -> Acyl phosphatidylglycerol (n-C16:1) + sn-glycero-3-phosphoglycerol(1-) | cytosol | - | AOFEPFPN_05029 | -
Cyclopropane fatty acid synthase (Phosphatidylglycerol, n-C16:0) | 2 (S)-S-adenosyl-L-methionine + Phosphatidylglycerol (dihexadec-9-enoyl, n-C16:1) -> 2 S-adenosyl-L-homocysteine zwitterion + Cyclopropane phosphatidylglycerol (dihexadec-9,10-cyclo-anoyl, n-C16:0 cyclo) + 2 hydron | cytosol | - | AOFEPFPN_02454 | -
Lysophospholipase L2 (acyltransferase, 2-acyl-glycerophosphoethanolamine, n-C16:1) | 2-Acyl-sn-glycero-3-phosphoethanolamine (n-C16:1) + Phosphatidylglycerol (dihexadec-9-enoyl, n-C16:1) -> Acyl phosphatidylglycerol (n-C16:1) + glycerophosphatidylethanolamine | cytosol | - | AOFEPFPN_05029 | -
Acylphosphatase (C14:1) | H2O + Tetradecanoyl-phosphate (n-C14:1) -> 2 hydron + phosphate + myristoleate | cytosol | - | AOFEPFPN_03155 | -
2-acyl-glycerophospho-ethanolamine acyltransferase (n-C14:1) | 2-Acyl-sn-glycero-3-phosphoethanolamine (n-C14:1) + ATP(4-) + myristoleate -> adenosine 5'-monophosphate(2-) + Phosphatidylethanolamine (ditetradec-7-enoyl, n-C14:1) + diphosphate(3-) | cytosol | - | AOFEPFPN_00967 | -
2-acyl-glycerophospho-glycerol acyltransferase (n-C14:1) | 2-Acyl-sn-glycero-3-phosphoglycerol (n-C14:1) + ATP(4-) + myristoleate -> adenosine 5'-monophosphate(2-) + Phosphatidylglycerol (ditetradec-7-enoyl, n-C14:1) + diphosphate(3-) | cytosol | - | AOFEPFPN_00967 | -
Lysophospholipase L2 (acyltransferase, 2-acyl-glycerophosphoglycerol, n-C14:1) | 2-Acyl-sn-glycero-3-phosphoglycerol (n-C14:1) + Phosphatidylglycerol (ditetradec-7-enoyl, n-C14:1) -> Acyl phosphatidylglycerol (n-C14:1) + sn-glycero-3-phosphoglycerol(1-) | cytosol | - | AOFEPFPN_05029 | -
Lysophospholipase L2 (acyltransferase, 2-acyl-glycerophosphoethanolamine, n-C14:1) | 2-Acyl-sn-glycero-3-phosphoethanolamine (n-C14:1) + Phosphatidylglycerol (ditetradec-7-enoyl, n-C14:1) -> Acyl phosphatidylglycerol (n-C14:1) + glycerophosphatidylethanolamine | cytosol | - | AOFEPFPN_05029 | -
acetyl-CoA:L-phenylalanine N-acetyltransferase | acetyl-CoA(4-) + L-phenylalanine zwitterion -> Ecoli_panGEMs__C03519 + coenzyme A(4-) | cytosol | - | AOFEPFPN_00281 | -
Rhamanosyl-N-acetylglucosamyl-undecaprenyl diphosphate O-acetyltransferase (LPS O16 antigen biosynthesis) | acetyl-CoA(4-) + Rhamanosyl-N-acetylglucosamyl-undecaprenyl diphosphate -> O-acetyl-rhamanosyl-N-acetylglucosamyl-undecaprenyl diphosphate + coenzyme A(4-) | cytosol | - | GAP | -